One subsystem of 1316254.3 (emmamglass/PATHGENN), a genome-scale metabolic model of Veillonella parvula HSIVP1: 7 reactions and 8 genes.
The model file names no subsystems; reactions are grouped by the subsystem or pathway that their identifiers have in BiGG, VMH, KEGG or MetaCyc, so a group may be only a fragment of its pathway.
Identifiers like vpr:Vpar_1555 are KEGG genes, often of other species, which seem to stand in for this genome's matching genes.

1. thiosulfate:cyanide sulfurtranserase, EC 2.8.1.1
   HCN + H2S2O3 ⇌ Thiocyanate + Sulfite + H+  (cytosol)
   Genes: vpr:Vpar_1555 or ipo:Ilyop_2771

2. alkanesulfonate, reduced-FMN:oxygen oxidoreductase, EC 1.14.14.5
   Alkanesulfonate + O2 + FMNH2 ⇌ H2O + FMN + Sulfite + RCHO  (cytosol)
   Genes: pam:PANA_1376

3. Sulfite Reductase (Ferredoxin), EC 1.8.7.1
   6 H+ + Sulfite + 6 Reducedferredoxin ⇌ 3 H2O + H2S + 6 Oxidizedferredoxin  (cytosol)
   Genes: vpr:Vpar_1648

4. Amp,Sulfite:Acceptor Oxidoreductase (Adenosine-5'-Phosphosulfate-Forming), EC 1.8.99.2
   FAD + AMP + H+ + Sulfite → APS + FADH2  (cytosol)

5. dimethyl sulfide:menaquinone oxidoreductase, EC 1.8.5.3
   Methyl sulfide + H2O + mql7 ⇌ DMSO + Menaquinol  (cytosol)
   Genes: dal:Dalk_4207

6. 3'-Phospho-5'-Adenylyl Sulfate 3'-Phosphohydrolase, EC 3.1.3.7
   H2O + 3-phosphoadenylylsulfate → Phosphate + APS  (cytosol)
   Genes: vpr:Vpar_0788 or bvo:Pan97_18010 or aba:Acid345_4214

7. L-Homocysteine Hydrogen-Sulfide-Lyase (Deaminating; 2-Oxobutanoate-Forming), EC 4.4.1.2
   H2O + Homocysteine → NH3 + H+ + 2-Oxobutyrate + H2S  (cytosol)

Genes: vpr:Vpar_1555, ipo:Ilyop_2771, pam:PANA_1376, dal:Dalk_4207, vpr:Vpar_0788, bvo:Pan97_18010, aba:Acid345_4214, vpr:Vpar_1648

Subsystem: Sulfur metabolism